One subsystem of 749219.3 (emmamglass/PATHGENN), a genome-scale metabolic model of Moraxella catarrhalis RH4: 10 reactions and 13 genes.
The model file names no subsystems; reactions are grouped by the subsystem or pathway that their identifiers have in BiGG, VMH, KEGG or MetaCyc, so a group may be only a fragment of its pathway.
Gene identifiers with a prefix, such as dex:HWD60_13890, appear to be sequence matches in KEGG and can belong to other species.

1. 2,3-Dehydroadipyl-Coa Hydratase, EC 4.2.1.17
   (3S)-3-Hydroxyadipyl-CoA ⇌ 5-Carboxy-2-pentenoyl-CoA + H2O  (cytosol)
   Genes: dex:HWD60_13890 or mct:MCR_0091 or anx:ACH33_09500

2. 2-phenylacetamide amidohydrolase, EC 3.5.1.4
   2-Phenylacetamide + H2O + H+ ⇌ PACT + NH3  (cytosol)
   Genes: lagg:B0E33_10030 or vei:Veis_0353

3. Phenylacetate-Coa Ligase, EC 6.2.1.30
   ATP + CoA + PACT → Phenylacetyl-CoA + PPi + AMP + 2 H+  (cytosol)
   Genes: dba:Dbac_1405

4. R09840, EC 3.1.2.-
   H2O + Phenylacetyl-CoA → 2-phenylacetate + CoA + H+  (cytosol)
   Genes: koc:AB185_21660

5. Phenylacetyl-Coa:Oxygen Oxidoreductase (1,2-Epoxidizing), EC 1.14.13.149
   NADPH + O2 + H+ + Phenylacetyl-CoA → 2-(1,2-Epoxy-1,2-dihydrophenyl)acetyl-CoA + H2O + NADP  (cytosol)
   Genes: slau:SLA_0398

6. Phenylalanine Transaminase, EC 2.6.1.1, 2.6.1.5, 2.6.1.57
   L-Glutamate + Phenylpyruvate ⇌ 2-Oxoglutarate + L-Phenylalanine  (cytosol)
   Genes: mct:MCR_1818 or mct:MCR_1745

7. Phenylpropanoate:NAD+ delta2-oxidoreductase, EC 1.3.1.31
   (E)-Cinnamate + NADH + H+ ⇌ Phenylpropanoate + NAD  (cytosol)
   Genes: cdrk:B9W14_03570

8. 3-Hydroxyadipyl-Coa Dehydrogenase, EC 1.1.1.157, 1.1.1.35
   NAD + (3S)-3-Hydroxyadipyl-CoA ⇌ 3-Oxoadipyl-CoA + NADH + H+  (cytosol)
   Genes: mct:MCR_0091

9. Succinyl-CoA:acetyl-CoA C-acyltransferase, EC 2.3.1.-, 2.3.1.16, 2.3.1.174
   Acetyl-CoA + Succinyl-CoA ⇌ 3-Oxoadipyl-CoA + CoA  (cytosol)
   Genes: mct:MCR_0092

10. Phenylpyruvate Dioxygenase, EC 1.13.11.27
   O2 + Phenylpyruvate → 2-Hydroxyphenylacetate + CO2  (cytosol)
   Genes: mct:MCR_1012

Subsystem: Phenylalanine metabolism